BiGGr 562_45845: Exchange and demand reactions
Organism: Escherichia coli (genome 562.45845)
337 reactions.

Boundary reactions, extracellular space, both ways: hydrogenphosphate; carbon dioxide; iron(3+); hydron; manganese(2+); iron(2+); D-glucopyranose; zinc(2+); magnesium(2+); cob(I)alamin(1-); calcium(2+); nickel(2+); copper(2+); selenate; cobalt(2+); water; molybdate; sulfate; ammonium; potassium(1+); sodium(1+); chloride; dioxygen; tungstate; selenite(2-).

Boundary reactions, extracellular space, leaves the system: L-methionine; L-methionine (S)-S-oxide; N-acetyl-D-glucosamine; cellobiose; (R)-carnitine; hypoxanthine; L-isoleucine zwitterion; choline; (S)-lactate; L-leucine zwitterion; D-gluconate; nitrate; L-ornithinium(1+); L-glutamine; L-proline; glycerol; D-mannopyranose; adenine; gamma-aminobutyric acid; acetate; 2-oxoglutarate(2-); L-alanine; L-argininium(1+); L-aspartate(1-); pyruvate; succinate(2-); thymidine; D-ribofuranose; L-tyrosine; cytidine; 2'-deoxycytidine; fumarate(2-); D-glucitol; L-glutamate(1-); guanine; biotinate; 1,4-butanediammonium; spermidine(3+); thymine; xanthosine; 1-(5-hydroxy-2-oxo-2,3-dihydroimidazol-4-yl)urea; uracil; L-valine zwitterion; 7H-xanthine; 2'-deoxyguanosine; aldehydo-L-arabinose; beta-D-fructofuranose; alpha-D-galactose; D-xylopyranose; 2'-deoxyuridine; formate; glycine; dihydrogen; L-lysinium(1+); L-serine; thiamine(1+); L-tryptophan zwitterion; 2'-deoxyinosine; FMN; glutathione disulfide(2-); trimethylamine N-oxide; acetaldehyde; melibiose; sucrose; alpha,alpha-trehalose; palmitoleate; (R)-lactate; myristoleate; hydrogen sulfide; glutathionate(1-); meso-2,6-diaminopimelic acid dizwitterion; N-acetyl-beta-neuraminate; adenosine 5'-monophosphate(2-); dihydroxyacetone; alpha-L-fucose; D-Methionine; L-tartrate(2-); taurine; Maltopentaose; D-glyceraldehyde; D-glucopyranuronate; NMN(-); carbamimidic acid; beta-D-fructofuranose 6-phosphate(2-); L-rhamnopyranose; tetradecanoate; glycolate; D-glucopyranose 6-phosphate(2-); 2-dehydro-3-deoxy-D-gluconate; S-methyl-L-methionine; galactarate(2-); L-idonate; 3H-indole; trans-3-coumarate; acetoacetate; N-acetyl-D-mannosamine; aldehydo-D-galacturonate; adenosine; inosine; sn-glycerol 3-phosphate(2-); butyrate; lactose; octadecanoate; nicotinate; 2'-deoxyadenosine; D-serine; alpha-D-glucosamine 6-phosphate(1-); cadaverine(2+); oleate; cyanate; D-galactonate; glycine betaine; sulfite; L-ascorbic acid; beta-alanine; agmatinium(2+); myo-inositol hexakisphosphate(12-); hydrogenphosphite; hexanoate; L-lyxopyranose; N-Acetylmuramate; decanoate; aldehydo-D-allose; octanoate; 4-(trimethylammonio)butanoate; L-xylulose; GDP(3-); GTP(4-); trimethylammonium; D-fructofuranuronate; Maltotriose; cobinamide; Aerobactin; Coprogen; methane; cobamamide; propionate; nitric oxide; Flavin adenine dinucleotide oxidized; methanol; Fe(III)dicitrate; Fe(III)hydroxamate; Ferrichrome; Fe-enterobactin; Generic ferrioxamine-Fe-III; 3'-AMP(2-); guanosine 3'-monophosphate(2-); 3'-UMP(2-); D-glycerate; (enterobacterial common antigen)x4 core oligosaccharide lipid A.

Boundary reactions, extracellular space, leaves the system: (R)-malate(2-); mercury(2+); ferroheme b(2-); methanesulfonate; 2',3'-cyclic AMP(1-); 2',3'-cyclic GMP(1-); 2',3'-cyclic UMP(1-); sulfonatoacetate; butane-1-sulfonate; ethanesulfonate; tyraminium; IMP(2-); Fe(III)hydoxamate, unloaded; 2,3-diaminopropionate; cadmium(2+); enterobactin; Ferrichrome minus Fe(III); L-cysteinylglycine zwitterion; N,N'-diacetylchitobiose; guanosine 5'-monophosphate(2-); hydrogen peroxide; uridine 5'-monophosphate(2-); pyridoxaminium(1+); fructosyllysine(1+); Phosphoethanolamine KDO(2)-lipid (A); Hepta-acylated core oligosaccharide lipid A (E. coli); ethanolaminium(1+); hexadecanoate; D-glucarate(2-); D-alanine; D-mannitol; maltose; (R)-pantothenate; L-asparagine; citrate(3-); (S)-malate(2-); nitrite; 2-ammonio-2-deoxy-D-glucopyranose; myo-inositol; L-phenylalanine zwitterion; L-threonine zwitterion; uridine; dodecanoate; D-ribofuranose 5-phosphate(2-); glycerol 2-phosphate(2-); Hepta-acylated KDO(2)-lipid (A); cytidine 5'-monophosphate(2-); Maltohexaose; cytosine; ethanol; glycerophosphatidylethanolamine; phenylacetaldehyde; L-histidine zwitterion; dimethyl sulfoxide; (S)-propane-1,2-diol; 3-phenylpropionate; N-acetyl-alpha-D-glucosamine 1-phosphate(2-); galactitol; 1-phosphonato-alpha-D-glucuronate(3-); O-phosphonato-L-threonine(2-); formaldehyde; pyridoxine; N-acetyl-alpha-D-galactosamine; sulfur dioxide; dimethyl sulfide; N-acetyl-alpha-D-galactosamine 1-phosphate(2-); hydrogen cyanide; O(4)-phosphonatotyrosine(2-); UDP-N-acetyl-alpha-D-glucosamine(2-); UDP-N-acetyl-alpha-D-galactosamine(2-); UDP-alpha-D-glucose(2-); UDP-alpha-D-galactose(2-); UDP-alpha-D-glucuronate(3-); 1,4-alpha-D-glucan; O-phosphonato-L-serine(2-); 5'-xanthylate(2-); 2'-deoxyadenosine 5'-monophosphate(2-); 2'-deoxyinosine 5'-phosphate(2-); isethionate; arsenite(3-); thiocyanate; Ferric 2,3-dihydroxybenzoylserine; Ferroxamine minus Fe(3); choline alfoscerate; sn-glycero-3-phosphoglycerol(1-); 1-(sn-glycero-3-O-phosphonato)-1D-myo-inositol; sn-glycero-3-phosphoserine(1-); 2-phenylethanaminium; 3,4-dihydroxyphenylacetaldehyde; L-cysteine zwitterion; guanosine; orotate; 2-(alpha-D-mannosyl)-D-glycerate; L-methionine (R)-S-oxide; 2'-deoxyguanosine 5'-monophosphate(2-); (4-hydroxyphenyl)acetaldehyde; 3-(3-hydroxyphenyl)propanoate; alpha-D-mannose 6-phosphate(2-); Thiosulfate; dinitrogen oxide; Maltotetraose; D-alanyl-D-alanine zwitterion; dTMP(2-); (R)-lipoic acid; pyridoxal; D-glucopyranose 1-phosphate(2-); L-prolinylglycine zwitterion; beta-D-galactose; dUMP(2-); (R)-propane-1,2-diol; superoxide; alpha-D-galactose 1-phosphate(2-); 2'-deoxycytosine 5'-monophosphate(2-); 2',3'-cyclic CMP(1-); 3'-CMP(2-); 7H-purine-2,6,8-triol; shikimate; Coprogen unloaded (no Fe(III)); silver(1+); D-cysteine zwitterion; O-acetyl-L-serine; copper(1+); aerobactinate(3-); dopaminium(1+); D-tartrate(2-); L-galactonate; L-homoserine; (S)-carnitine; L-alanine-D-glutamate-meso-2,6-diaminoheptanedioate-D-alanine; 5-dehydro-D-gluconate; L-alanine-D-glutamate-meso-2,6-diaminoheptanedioate; psicosyllysine(1+); N-Acetyl-D-glucosamine(anhydrous)N-Acetylmuramic acid; propanal; L-alanyl-D-glutamate(1-); S-methyl-5-thio-D-ribofuranose; L-alanyl-L-glutamate(1-); tetracycline zwitterion; minocycline zwitterion; hydroquinone O-beta-D-glucopyranoside; D-xylonate; (2R,4S)-2-methyltetrahydrofuran-2,3,3,4-tetrol; doxorubicin; 3-sulfopropanediol(1-); caesium(1+); Fusidic acid; methylphosphonate(1-); chloramphenicol; novobiocin; 2-deoxy-D-glucopyranose.

Boundary reactions, extracellular space, leaves the system: 6-sulfo-alpha-D-quinovose(1-); N-(4-aminobenzoyl)-L-glutamate; rifampicin; 1-O-methyl-Beta-D-glucuronate; (-)-quinic acid; 3-hydroxypropionate.

Boundary reactions, cytosol, leaves the system: S-adenosyl-4-methylthio-2-oxobutanoate; 5-deoxy-D-ribose; oxamate; ammonioacetaldehyde; p-cresol; (2R,4S)-2-methyltetrahydrofuran-2,3,3,4-tetrol.